# Cardiolipin Biosynthesis CL(a-13:0/i-12:0/i-19:0/a-15:0)[rac] (SMP0430868, PW445450)

Organism: Mus musculus
Category: Metabolite Pathway / Metabolic
Propagated by homology from PW381651

## Summary
Cardiolipin (CL) is an important component of the inner mitochondrial membrane where it constitutes about 20% of the total lipid composition. It is essential for the optimal function of numerous enzymes that are involved in mitochondrial energy metabolism (Wikipedia). Cardiolipin biosynthesis occurs mainly in the mitochondria, but there also exists an alternative synthesis route for CDP-diacylglycerol that takes place in the endoplasmic reticulum. This second route may supplement this pathway. All membrane-localized enzymes are coloured dark green in the image. First, dihydroxyacetone phosphate (or glycerone phosphate) from glycolysis is used by the cytosolic enzyme glycerol-3-phosphate dehydrogenase [NAD(+)] to synthesize sn-glycerol 3-phosphate. Second, the mitochondrial outer membrane enzyme glycerol-3-phosphate acyltransferase esterifies an acyl-group to the sn-1 position of sn-glycerol 3-phosphate to form 1-acyl-sn-glycerol 3-phosphate (lysophosphatidic acid or LPA). Third, the enzyme 1-acyl-sn-glycerol-3-phosphate acyltransferase converts LPA into phosphatidic acid (PA or 1,2-diacyl-sn-glycerol 3-phosphate) by esterifying an acyl-group to the sn-2 position of the glycerol backbone. PA is then transferred to the inner mitochondrial membrane to continue cardiolipin synthesis. Fourth, magnesium-dependent phosphatidate cytidylyltransferase catalyzes the conversion of PA into CDP-diacylglycerol. Fifth, CDP-diacylglycerol--glycerol-3-phosphate 3-phosphatidyltransferase synthesizes phosphatidylglycerophosphate (PGP). Sixth, phosphatidylglycerophosphatase and protein-tyrosine phosphatase dephosphorylates PGP to form phosphatidylglycerol (PG). Last, cardiolipin synthase catalyzes the synthesis of cardiolipin by transferring a phosphatidyl group from a second CDP-diacylglycerol to PG. It requires a divalent metal cation cofactor.

## Reactions among these elements
1. Dihydroxyacetone phosphate + NADH => Glycerol 3-phosphate + NAD; catalyst: Glycerol-3-phosphate dehydrogenase [NAD(+)], cytoplasmic (Gpd1)
2. Anteisotridecanoyl-CoA + Glycerol 3-phosphate => Coenzyme A + LysoPA(a-13:0/0:0); catalyst: Glycerol-3-phosphate acyltransferase
3. LysoPA(a-13:0/0:0) + Isododecanoyl-CoA => PA(a-13:0/i-12:0) + Coenzyme A; catalyst: 1-Acyl-sn-glycerol-3-phosphate acyltransferase epsilon
4. Cytidine triphosphate + PA(a-13:0/i-12:0) => Pyrophosphate + CDP-DG(a-13:0/i-12:0); catalyst: Phosphatidate cytidylyltransferase 2
5. CDP-DG(a-13:0/i-12:0) + Glycerol 3-phosphate => PGP(a-13:0/i-12:0) + Cytidine monophosphate; catalyst: CDP-diacylglycerol--glycerol-3-phosphate 3-phosphatidyltransferase, mitochondrial

## Proteins
Glycerol-3-phosphate dehydrogenase [NAD(+)], cytoplasmic (Gpd1, P13707); Glycerol-3-phosphate dehydrogenase [NAD(+)], cytoplasmic (Gpd1, Q5DTS5); 1-Acyl-sn-glycerol-3-phosphate acyltransferase epsilon (Agpat5, Q9D1E8); 1-acyl-sn-glycerol-3-phosphate acyltransferase epsilon (Agpat5, Q8CGN6); Phosphatidate cytidylyltransferase 2 (Cds2, Q99L43); Phosphatidate cytidylyltransferase 2 (Cds2, Q6NSU1); CDP-diacylglycerol--glycerol-3-phosphate 3-phosphatidyltransferase, mitochondrial (Pgs1, Q8BHF7); CDP-diacylglycerol--glycerol-3-phosphate 3-phosphatidyltransferase, mitochondrial (Pgs1, Q8R4R7); Phosphatidylglycerophosphatase and protein-tyrosine phosphatase 1 (Ptpmt1, Q66GT5); Phosphatidylglycerophosphatase and protein-tyrosine phosphatase 1 (Ptpmt1, Q9D622); Glycerol-3-phosphate acyltransferase; Cardiolipin synthase

## Genes in the diagram
Gpam, Crls1

## Metabolites
Anteisotridecanoyl-CoA; CDP-DG(a-13:0/i-12:0); CDP-DG(i-19:0/a-15:0); Coenzyme A; Cytidine monophosphate; Cytidine triphosphate; Dihydroxyacetone phosphate; Glycerol 3-phosphate; Hydrogen Ion; Isododecanoyl-CoA; LysoPA(a-13:0/0:0); NAD; NADH; PA(a-13:0/i-12:0); PG(16:0/16:0); PGP(a-13:0/i-12:0); Phosphate; Pyrophosphate; Water

## References
PMID 3027100, PMID 3755721, PMID 3015943, PMID 1721057, PMID 16682971, PMID 16141072